EMBL GEMs Clostridium lentocellum DSM 5427: Exchange and demand reactions
Organism: Clostridium lentocellum DSM 5427
176 reactions.

Boundary reactions, extracellular space, both ways: (S)-Propane-1,2-diol; D-Glucose; H2O; 1,4-alpha-D-glucan; H+; 2 Hydroxymethyl phenol; 2-Phosphoglycolate; L-Leucine; 4-Aminobenzoate; 4-Hydroxybenzaldehyde; 4-Hydroxybenzoate; L-Alanine; Chloride; 5-Methylthio-D-ribose; Dextrin; Starch; L-Arabinose; 4-Aminobutanoate; Acetaldehyde; Acetate; Choline; Phosphate; Riboflavin; Ammonium; Adenine; L-Malate; D-Alanyl-D-alanine; D-Alanine; L-Glutamine; L-Threonine; L-Arginine; Allantoin; Cys-Gly; Maltose; Maltotriose; Starch n=1200 repeat units (300 repeat units amylose, 900 repeat units amylopectin, corresponds to potatoe starch); Amylose (n=300 repeat units, alpha-1,4-glc); N-Acetyl-D-glucosamine(anhydrous)N-Acetylmuramic acid; D Arabinose; Fe3+; Arbutin; L-Lysine; Ornithine; L-Aspartate; Potassium; L-Proline; Cellobiose; Methanol; Alpha Methyl D glucoside; Beta Methylglucoside; Butyrate (n-C4:0); Benzaldehyde; Benzoate; Calcium; 1,5-Diaminopentane; Cellulose (n=4 repeating units); L-Citrulline; Magnesium; Mn2+; Co2+; Zinc; Succinate; Formate; CO2; Cytosine; Cu2+; Cyanate; O2; L-Glutamate; Dihydroxyacetone; D-Lactate; D-Serine; Celluose (n=500 repeating units, beta-1,4 glc); D-Galacturonate; Ethanolamine; Ethanol; H2; Fe2+; Enterochelin; Fe-enterobactin; D-Fructose; Galactomannan(n=4 repeat units mannose, alpha-1,4 man); Galactomannan (n=600 repeat units mannose, alpha-1,4 man); Galactomannan(n=6 repeat units mannose, alpha-1,4 man); D-Gluconate; Glucomannan (n=4 repeat units, glc beta-1,4 man); Glucomannan (n=600 repeat units, glc beta-1,4 man); Glucomannan (n=6 repeat units, glc beta-1,4 man); D-Glucuronate; Beta-1,3/1,4-glucan (Barley, n=1500, Glc beta1->3,4 Glc); Beta-1,3/1,4-glucan (Barley, n=6, Glc beta1->3,4 Glc); Beta-1,3/1,4-glucan (Barley, n=4, Glc beta1->3,4 Glc); Glycerol 3-phosphate; Glycine betaine; Glycogen (n=1500 repeat units) (glc alpha 1,4/6 glc); Glycogen; Glycerol; Guanine; Hydrogen sulfide; Protoheme; 4-Hydroxyphenylacetate; Hydroquinone; Hypoxanthine; Hexanoate (n-C6:0); Isocitrate; Indole 3 acetaldehyde; L-Isoleucine; Alpha L Arabinan; Lactose; L-alanine-L-glutamate; L-Lactate; Laminaribiose; Laminarin (n=30 repeat units, beta -1,3 glc); D-Mannose; Mannotetraose; Two linked disacharide pentapeptide murein units (uncrosslinked, middle of chain); Two disacharide linked murein units, pentapeptide crosslinked tetrapeptide (A2pm->D-ala) (middle of chain); Two disacharide linked murein units, pentapeptide corsslinked tripeptide (A2pm->A2pm) (middle of chain); Three linked disacharide pentapeptide murein units (uncrosslinked, middle of chain); Three disacharide linked murein units (pentapeptide crosslinked tetrapeptide (A2pm->D-ala) tetrapeptide corsslinked tetrapeptide (A2pm->D-ala)) (middle of chain); Two disacharide linked murein units, tetrapeptide corsslinked tetrapeptide (A2pm->D-ala) (middle of chain); Three disacharide linked murein units (tetrapeptide crosslinked tetrapeptide (A2pm->D-ala) & tetrapeptide corsslinked tetrapeptide (A2pm->D-ala)) (middle of chain); Two linked disacharide pentapeptide and tetrapeptide murein units (uncrosslinked, middle of chain); Two linked disacharide tetrapeptide murein units (uncrosslinked, middle of chain); Two linked disacharide tetrapeptide and tripeptide murein units (uncrosslinked, middle of chain); Two linked disacharide pentapeptide and tripeptide murein units (uncrosslinked, middle of chain); Melibiose; L-Methionine; L Methionine S oxide; L methionine R oxide; Molybdate; Undecaprenyl-diphospho-N-acetylmuramoyl-(N-acetylglucosamine)-L-ala-D-glu-meso-2,6-diaminopimeloyl-D-ala-D-ala; Undecaprenyl diphosphate; Methanesulfonate; NMN; Nitrite; N Ribosylnicotinamide C11H15N2O5; Nitrate; Nitric oxide; Undecaprenyl diphosphate galactose-rhamnose-mannose-abequose-acetyl; Phenylacetic acid; Phthiocerol dimycocerosate A (Mtb); Propionate (n-C3:0); L-Prolinylglycine; Putrescine; Pullulan (n=1200 repeat units, alpha-1,4 and alph-1,6 bounds); Pyruvate; Sulfate; L-Valine; Raffinose.
Boundary reactions, extracellular space, both ways: Spermidine; D-Ribose; Salmochelin-S4-Fe-III; Salmochelin-S4; Salicin; Sulfite; Sulfur; Sucrose; Toluene; Thiosulfate; Undecaprenyl phosphate; Uracil; Xanthine; Xanthosine; Xylan (12 backbone units, 3 glcur side chain); Xylan (4 backbone units, 1 glcur side chain); Xylan (8 backbone units, 2 glcur side chain); Xylotriose; D-Xylose; Xylobiose; L-Xylulose.
Boundary reactions, cytosol, leaves the system: 4-Hydroxy-benzyl alcohol; 5'-deoxyribose; Molybdate; (2R,4S)-2-methyl-2,3,3,4-tetrahydroxytetrahydrofuran; Siroheme.